blankName (saracardoso/Metabolic_Models): Transport reactions (part 20 of 21)
Organism: Homo sapiens
4034 reactions and 586 genes.

- L-cysteate [cytosol] -> L-cysteate [mitochondria]. Transport of L-Cysteate, Diffusion, no gene assigned. Closed in the default model.
- P-Cresol Sulfate [cytosol] -> P-Cresol Sulfate [extracellular]. Secretion of P-Cresol Sulfate, no gene assigned. PMID 21343587. Closed in the default model.
- P-Cresol Sulfate [extracellular] -> P-Cresol Sulfate [cytosol]. Uptake of P-Cresol Sulfate, no gene assigned. PMID 21343587. Closed in the default model.
- 3-Hydroxycinnamic Acid [extracellular] -> 3-Hydroxycinnamic Acid [cytosol]. 3-Hydroxycinnamic Acid Uptake, no gene assigned. PMID 12904817. Closed in the default model.
- 3-Hydroxycinnamic Acid [cytosol] -> 3-Hydroxycinnamic Acid [extracellular]. 3-Hydroxycinanmic Acid Secretion, no gene assigned. PMID 12904817. Closed in the default model.
- 3-Hydroxyphenylpropionic Acid (3-Hppa) [extracellular] -> 3-Hydroxyphenylpropionic Acid (3-Hppa) [cytosol]. 3-Hydroxyphenylpropionic Acid Uptake, no gene assigned. PMID 12904817, 12663291. Closed in the default model.
- 3-Hydroxyphenylpropionic Acid (3-Hppa) [cytosol] -> 3-Hydroxyphenylpropionic Acid (3-Hppa) [extracellular]. 3-Hydroxyphenylpropionic Acid Secretion, no gene assigned. PMID 12904817, 12663291. Closed in the default model.
- normetanephrine [extracellular] -> normetanephrine [cytosol]. Transport of L-Normetanephrine, no gene assigned. PMID 24870542. Closed in the default model.
- 2 ATP [cytosol] + 2 H2O [cytosol] + 3 normetanephrine [cytosol] -> 2 ADP [cytosol] + 2 H+ [cytosol] + 2 Pi [cytosol] + 3 normetanephrine [extracellular]. L-Normetanephrine Seceretion via Secretory Vesicle (ATP Driven), no gene assigned. PMID 21749716.
- H+ [extracellular] + N-acetylneuraminate [extracellular] -> H+ [cytosol] + N-acetylneuraminate [cytosol]. N-Acetylneuraminate Proton Symport (EC 3.1.4.12), no gene assigned. PMID 21749716. Closed in the default model.
- N-acetylneuraminate [cytosol] -> N-acetylneuraminate [extracellular]. N-Acetylneuraminate Export, no gene assigned. PMID 25901891.
- PI pool [cytosol] -> PI pool [extracellular]. Transport of 1-Phosphatidyl-1D-Myo-Inositol, no gene assigned. PMID 8145081. Closed in the default model.
- PI pool [extracellular] -> PI pool [cytosol]. Transport of 1-Phosphatidyl-1D-Myo-Inositol, Vescicular (EC 3.6.3.44, 3.6.3.1), no gene assigned. PMID 10856719.
- 1-Palmitoylglycerophosphoinositol [cytosol] -> 1-Palmitoylglycerophosphoinositol [extracellular]. Transport of 1-Palmitoylglycerophosphoinositol, no gene assigned. PMID 8145081. Closed in the default model.
- 1-Palmitoylglycerophosphoinositol [extracellular] -> 1-Palmitoylglycerophosphoinositol [cytosol]. Transport of 1-Palmitoylglycerophosphoinositol, Vescicular, no gene assigned. PMID 10856719. Closed in the default model.
- 1-Arachidonoylglycerophosphoinositol [cytosol] -> 1-Arachidonoylglycerophosphoinositol [extracellular]. Transport of 1-Arachidonoylglycerophosphoinositol, no gene assigned. PMID 8145081. Closed in the default model.
- 1-Arachidonoylglycerophosphoinositol [extracellular] -> 1-Arachidonoylglycerophosphoinositol [cytosol]. Transport of 1-Arachidonoylglycerophosphoinositol, Vescicular, no gene assigned. PMID 10856719. Closed in the default model.
- 1-Stearoylglycerophosphoinositol [cytosol] -> 1-Stearoylglycerophosphoinositol [extracellular]. Transport of 1-Stearoylglycerophosphoinositol, no gene assigned. PMID 8145081. Closed in the default model.
- 1-Stearoylglycerophosphoinositol [extracellular] -> 1-Stearoylglycerophosphoinositol [cytosol]. Transport of 1-Stearoylglycerophosphoinositol, Vescicular, no gene assigned. PMID 10856719. Closed in the default model.
- ATP [cytosol] + H2O [cytosol] + 1-Docosahexenoylglycerophosphocholine (Delta 4, 7, 10, 13, 16, 19), Sn1-Lpc (22:6) [cytosol] -> ADP [cytosol] + H+ [cytosol] + Pi [cytosol] + 1-Docosahexenoylglycerophosphocholine (Delta 4, 7, 10, 13, 16, 19), Sn1-Lpc (22:6) [extracellular]. Transport of 1-Docosahexenoylglycerophosphocholine (Delta 4, 7, 10, 13, 16, 19), Sn1-Lpc (22:6) (EC 3.6.3.44, 3.6.3.1), encoded by ABCB4 or ATP8B1 or ATP8B2 or ABCA1 or ATP10A. PMID 9070263, 11355874, 25947375. Closed in the default model.
- 1-Docosahexenoylglycerophosphocholine (Delta 4, 7, 10, 13, 16, 19), Sn1-Lpc (22:6) [extracellular] -> 1-Docosahexenoylglycerophosphocholine (Delta 4, 7, 10, 13, 16, 19), Sn1-Lpc (22:6) [cytosol]. Transport of 1-Docosahexenoylglycerophosphocholine (Delta 4, 7, 10, 13, 16, 19), Sn1-Lpc (22:6), Vescicular (EC 3.6.3.44, 3.6.3.1), no gene assigned. PMID 10856719. Closed in the default model.
- ATP [cytosol] + H2O [cytosol] + 2-Linoleoylglycerophosphocholine [cytosol] -> ADP [cytosol] + H+ [cytosol] + Pi [cytosol] + 2-Linoleoylglycerophosphocholine [extracellular]. Transport of 2-Linoleoylglycerophosphocholine (EC 3.6.3.44, 3.6.3.1), encoded by ABCB4 or ATP8B1 or ATP8B2 or ABCA1 or ATP10A. PMID 9070263, 11355874, 25947375. Closed in the default model.
- 2-Linoleoylglycerophosphocholine [extracellular] -> 2-Linoleoylglycerophosphocholine [cytosol]. Transport of 2-Linoleoylglycerophosphocholine, Vescicular, no gene assigned. PMID 10856719. Closed in the default model.
- ATP [cytosol] + H2O [cytosol] + 2-Oleoylglycerophosphocholine [cytosol] -> ADP [cytosol] + H+ [cytosol] + Pi [cytosol] + 2-Oleoylglycerophosphocholine [extracellular]. Transport of 2-Oleoylglycerophosphocholine (EC 3.6.3.44, 3.6.3.1), encoded by ABCB4 or ATP8B1 or ATP8B2 or ABCA1 or ATP10A. PMID 9070263, 11355874, 25947375. Closed in the default model.
- 2-Oleoylglycerophosphocholine [extracellular] -> 2-Oleoylglycerophosphocholine [cytosol]. Transport of 2-Oleoylglycerophosphocholine, Vescicular, no gene assigned. PMID 10856719. Closed in the default model.
- ATP [cytosol] + H2O [cytosol] + 2-Stearoylglycerophosphocholine [cytosol] -> ADP [cytosol] + H+ [cytosol] + Pi [cytosol] + 2-Stearoylglycerophosphocholine [extracellular]. Transport of 2-Stearoylglycerophosphocholine (EC 3.6.3.44, 3.6.3.1), encoded by ABCB4 or ATP8B1 or ATP8B2 or ABCA1 or ATP10A. PMID 9070263, 11355874, 25947375. Closed in the default model.
- 2-Stearoylglycerophosphocholine [extracellular] -> 2-Stearoylglycerophosphocholine [cytosol]. Transport of 2-Stearoylglycerophosphocholine, Vescicular, no gene assigned. PMID 10856719. Closed in the default model.
- ATP [cytosol] + H2O [cytosol] + 1-Arachidonoyl-Glycero-3-Phosphocholine [cytosol] -> ADP [cytosol] + H+ [cytosol] + Pi [cytosol] + 1-Arachidonoyl-Glycero-3-Phosphocholine [extracellular]. Transport of 1-Arachidonoyl-Glycero-3-Phosphocholine (EC 3.6.3.44, 3.6.3.1), encoded by ABCB4 or ATP8B1 or ATP8B2 or ABCA1 or ATP10A. PMID 9070263, 11355874, 25947375. Closed in the default model.
- 1-Arachidonoyl-Glycero-3-Phosphocholine [extracellular] -> 1-Arachidonoyl-Glycero-3-Phosphocholine [cytosol]. Transport of 1-Arachidonoyl-Glycero-3-Phosphocholine, Vescicular, no gene assigned. PMID 10856719. Closed in the default model.
- ATP [cytosol] + H2O [cytosol] + 1-Docosahexaenoylglycerophosphocholine [cytosol] -> ADP [cytosol] + H+ [cytosol] + Pi [cytosol] + 1-Docosahexaenoylglycerophosphocholine [extracellular]. Transport of 1-Docosahexaenoylglycerophosphocholine (EC 3.6.3.44, 3.6.3.1), encoded by ABCB4 or ATP8B1 or ATP8B2 or ABCA1 or ATP10A. PMID 9070263, 11355874, 25947375. Closed in the default model.
- 1-Docosahexaenoylglycerophosphocholine [extracellular] -> 1-Docosahexaenoylglycerophosphocholine [cytosol]. Transport of 1-Docosahexaenoylglycerophosphocholine, Vescicular, no gene assigned. PMID 10856719. Closed in the default model.
- ATP [cytosol] + H2O [cytosol] + 1-Eicosadienoylglycerophosphocholine (Delta 11,14) [cytosol] -> ADP [cytosol] + H+ [cytosol] + Pi [cytosol] + 1-Eicosadienoylglycerophosphocholine (Delta 11,14) [extracellular]. Transport of 1-Eicosadienoylglycerophosphocholine (Delta 11, 14) (EC 3.6.3.44, 3.6.3.1), encoded by ABCB4 or ATP8B1 or ATP8B2 or ABCA1 or ATP10A. PMID 9070263, 11355874, 25947375. Closed in the default model.
- 1-Eicosadienoylglycerophosphocholine (Delta 11,14) [extracellular] -> 1-Eicosadienoylglycerophosphocholine (Delta 11,14) [cytosol]. Transport of 1-Eicosadienoylglycerophosphocholine (Delta 11, 14), Vescicular, no gene assigned. PMID 10856719. Closed in the default model.
- ATP [cytosol] + H2O [cytosol] + 1-Eicosatrienoylglycerophosphocholine (Delta 11, 14, 17) [cytosol] -> ADP [cytosol] + H+ [cytosol] + Pi [cytosol] + 1-Eicosatrienoylglycerophosphocholine (Delta 11, 14, 17) [extracellular]. Transport of 1-Eicosatrienoylglycerophosphocholine (Delta 11, 14, 17) (EC 3.6.3.44, 3.6.3.1), encoded by ABCB4 or ATP8B1 or ATP8B2 or ABCA1 or ATP10A. PMID 9070263, 11355874, 25947375. Closed in the default model.
- 1-Eicosatrienoylglycerophosphocholine (Delta 11, 14, 17) [extracellular] -> 1-Eicosatrienoylglycerophosphocholine (Delta 11, 14, 17) [cytosol]. Transport of 1-Eicosatrienoylglycerophosphocholine (Delta 11, 14, 17), Vescicular, no gene assigned. PMID 10856719. Closed in the default model.
- ATP [cytosol] + H2O [cytosol] + 1-Heptadecanoylglycerophosphocholine [cytosol] -> ADP [cytosol] + H+ [cytosol] + Pi [cytosol] + 1-Heptadecanoylglycerophosphocholine [extracellular]. Transport of 1-Heptadecanoylglycerophosphocholine (EC 3.6.3.44, 3.6.3.1), encoded by ABCB4 or ATP8B1 or ATP8B2 or ABCA1 or ATP10A. PMID 9070263, 11355874, 25947375. Closed in the default model.
- 1-Heptadecanoylglycerophosphocholine [extracellular] -> 1-Heptadecanoylglycerophosphocholine [cytosol]. Transport of 1-Heptadecanoylglycerophosphocholine, Vescicular, no gene assigned. PMID 10856719. Closed in the default model.
- ATP [cytosol] + H2O [cytosol] + 1-Linoleoylglycerophosphocholine (Delta 9,12) [cytosol] -> ADP [cytosol] + H+ [cytosol] + Pi [cytosol] + 1-Linoleoylglycerophosphocholine (Delta 9,12) [extracellular]. Transport of 1-Linoleoylglycerophosphocholine (Delta 9, 12) (EC 3.6.3.44, 3.6.3.1), encoded by ABCB4 or ATP8B1 or ATP8B2 or ABCA1 or ATP10A. PMID 9070263, 11355874, 25947375. Closed in the default model.
- 1-Linoleoylglycerophosphocholine (Delta 9,12) [extracellular] -> 1-Linoleoylglycerophosphocholine (Delta 9,12) [cytosol]. Transport of 1-Linoleoylglycerophosphocholine (Delta 9, 12), Vescicular (EC 3.6.3.44, 3.6.3.1), no gene assigned. PMID 10856719. Closed in the default model.
- ATP [cytosol] + H2O [cytosol] + 1-Myristoylglycerophosphocholine [cytosol] -> ADP [cytosol] + H+ [cytosol] + Pi [cytosol] + 1-Myristoylglycerophosphocholine [extracellular]. Transport of 1-Myristoylglycerophosphocholine (EC 3.6.3.44, 3.6.3.1), encoded by ABCB4 or ATP8B1 or ATP8B2 or ABCA1 or ATP10A. PMID 9070263, 11355874, 25947375. Closed in the default model.
- 1-Myristoylglycerophosphocholine [extracellular] -> 1-Myristoylglycerophosphocholine [cytosol]. Transport of 1-Myristoylglycerophosphocholine, Vescicular, no gene assigned. PMID 10856719. Closed in the default model.
- ATP [cytosol] + H2O [cytosol] + 1-Pentadecanoylglycerophosphocholine, Sn1-Lpc (15:0) [cytosol] -> ADP [cytosol] + H+ [cytosol] + Pi [cytosol] + 1-Pentadecanoylglycerophosphocholine, Sn1-Lpc (15:0) [extracellular]. Transport of 1-Pentadecanoylglycerophosphocholine, Sn1-Lpc (15:0) (EC 3.6.3.44, 3.6.3.1), encoded by ABCB4 or ATP8B1 or ATP8B2 or ABCA1 or ATP10A. PMID 9070263, 11355874, 25947375. Closed in the default model.
- 1-Pentadecanoylglycerophosphocholine, Sn1-Lpc (15:0) [extracellular] -> 1-Pentadecanoylglycerophosphocholine, Sn1-Lpc (15:0) [cytosol]. Transport of 1-Pentadecanoylglycerophosphocholine, Sn1-Lpc (15:0), Vescicular, no gene assigned. PMID 10856719. Closed in the default model.
- ATP [cytosol] + H2O [cytosol] + 1-Octadeca-Trienoylglycerophosphocholine, Sn1-Lpc (18:3, Delta 9, 12, 15) [cytosol] -> ADP [cytosol] + H+ [cytosol] + Pi [cytosol] + 1-Octadeca-Trienoylglycerophosphocholine, Sn1-Lpc (18:3, Delta 9, 12, 15) [extracellular]. Transport of 1-Octadeca-Trienoylglycerophosphocholine, Sn1-Lpc (18:3, Delta 9, 12, 15) (EC 3.6.3.44, 3.6.3.1), encoded by ABCB4 or ATP8B1 or ATP8B2 or ABCA1 or ATP10A. PMID 9070263, 11355874, 25947375. Closed in the default model.
- 1-Octadeca-Trienoylglycerophosphocholine, Sn1-Lpc (18:3, Delta 9, 12, 15) [extracellular] -> 1-Octadeca-Trienoylglycerophosphocholine, Sn1-Lpc (18:3, Delta 9, 12, 15) [cytosol]. Transport of 1-Octadeca-Trienoylglycerophosphocholine, Sn1-Lpc (18:3, Delta 9, 12, 15), Vescicular, no gene assigned. PMID 10856719. Closed in the default model.
- ATP [cytosol] + H2O [cytosol] + 1-Octadeca-Trienoylglycerophosphocholine, Sn1-Lpc (18:3, Delta 6, 9, 12) [cytosol] -> ADP [cytosol] + H+ [cytosol] + Pi [cytosol] + 1-Octadeca-Trienoylglycerophosphocholine, Sn1-Lpc (18:3, Delta 6, 9, 12) [extracellular]. Transport of 1-Octadeca-Trienoylglycerophosphocholine, Sn1-Lpc (18:3, Delta 6, 9, 12) (EC 3.6.3.44, 3.6.3.1), encoded by ABCB4 or ATP8B1 or ATP8B2 or ABCA1 or ATP10A. PMID 9070263, 11355874, 25947375. Closed in the default model.
- 1-Octadeca-Trienoylglycerophosphocholine, Sn1-Lpc (18:3, Delta 6, 9, 12) [extracellular] -> 1-Octadeca-Trienoylglycerophosphocholine, Sn1-Lpc (18:3, Delta 6, 9, 12) [cytosol]. Transport of 1-Octadeca-Trienoylglycerophosphocholine, Sn1-Lpc (18:3, Delta 6, 9, 12), Vescicular, no gene assigned. PMID 10856719. Closed in the default model.
- ATP [cytosol] + H2O [cytosol] + 1-Nonadecanoylglycerophosphocholine, Sn1-Lpc (19:0) [cytosol] -> ADP [cytosol] + H+ [cytosol] + Pi [cytosol] + 1-Nonadecanoylglycerophosphocholine, Sn1-Lpc (19:0) [extracellular]. Transport of 1-NoNADecanoylglycerophosphocholine, Sn1-Lpc (19:0) (EC 3.6.3.44, 3.6.3.1), encoded by ABCB4 or ATP8B1 or ATP8B2 or ABCA1 or ATP10A. PMID 9070263, 11355874, 25947375. Closed in the default model.
- 1-Nonadecanoylglycerophosphocholine, Sn1-Lpc (19:0) [extracellular] -> 1-Nonadecanoylglycerophosphocholine, Sn1-Lpc (19:0) [cytosol]. Transport of 1-NoNADecanoylglycerophosphocholine, Sn1-Lpc (19:0), Vescicular (EC 3.6.3.44, 3.6.3.1), no gene assigned. PMID 10856719. Closed in the default model.
- ATP [cytosol] + H2O [cytosol] + 1-Eicosenoylglycerophosphocholine (Delta 11) ,Sn1-Lpc (20:1) [cytosol] -> ADP [cytosol] + H+ [cytosol] + Pi [cytosol] + 1-Eicosenoylglycerophosphocholine (Delta 11) ,Sn1-Lpc (20:1) [extracellular]. Transport of 1-Eicosenoylglycerophosphocholine (Delta 11) , Sn1-Lpc (20:1) (EC 3.6.3.44, 3.6.3.1), encoded by ABCB4 or ATP8B1 or ATP8B2 or ABCA1 or ATP10A. PMID 9070263, 11355874, 25947375. Closed in the default model.
- 1-Eicosenoylglycerophosphocholine (Delta 11) ,Sn1-Lpc (20:1) [extracellular] -> 1-Eicosenoylglycerophosphocholine (Delta 11) ,Sn1-Lpc (20:1) [cytosol]. Transport of 1-Eicosenoylglycerophosphocholine (Delta 11) , Sn1-Lpc (20:1), Vescicular (EC 3.6.3.44, 3.6.3.1), no gene assigned. PMID 10856719. Closed in the default model.
- ATP [cytosol] + H2O [cytosol] + 1-Dihomo-Linolenoylglycerophosphocholine (20:3, Delta 8, 11, 14), Lysopc A C20:3 [cytosol] -> ADP [cytosol] + H+ [cytosol] + Pi [cytosol] + 1-Dihomo-Linolenoylglycerophosphocholine (20:3, Delta 8, 11, 14), Lysopc A C20:3 [extracellular]. Transport of 1-Dihomo-Linolenoylglycerophosphocholine (20:3, Delta 8, 11, 14), Lysopc A C20:3 (EC 3.6.3.44, 3.6.3.1), encoded by ABCB4 or ATP8B1 or ATP8B2 or ABCA1 or ATP10A. PMID 9070263, 11355874, 25947375. Closed in the default model.
- 1-Dihomo-Linolenoylglycerophosphocholine (20:3, Delta 8, 11, 14), Lysopc A C20:3 [extracellular] -> 1-Dihomo-Linolenoylglycerophosphocholine (20:3, Delta 8, 11, 14), Lysopc A C20:3 [cytosol]. Transport of 1-Dihomo-Linolenoylglycerophosphocholine (20:3, Delta 8, 11, 14), Lysopc A C20:3, Vescicular (EC 3.6.3.44, 3.6.3.1), no gene assigned. PMID 10856719. Closed in the default model.
- ATP [cytosol] + H2O [cytosol] + 1-Eicosatetraenoylglycerophosphocholine (Delta 8, 11, 14, 17), Sn1-Lpc (20:4) [cytosol] -> ADP [cytosol] + H+ [cytosol] + Pi [cytosol] + 1-Eicosatetraenoylglycerophosphocholine (Delta 8, 11, 14, 17), Sn1-Lpc (20:4) [extracellular]. Transport of 1-Eicosatetraenoylglycerophosphocholine (Delta 8, 11, 14, 17), Sn1-Lpc (20:4) (EC 3.6.3.44, 3.6.3.1), encoded by ABCB4 or ATP8B1 or ATP8B2 or ABCA1 or ATP10A. PMID 9070263, 11355874, 25947375. Closed in the default model.
- 1-Eicosatetraenoylglycerophosphocholine (Delta 8, 11, 14, 17), Sn1-Lpc (20:4) [extracellular] -> 1-Eicosatetraenoylglycerophosphocholine (Delta 8, 11, 14, 17), Sn1-Lpc (20:4) [cytosol]. Transport of 1-Eicosatetraenoylglycerophosphocholine (Delta 8, 11, 14, 17), Sn1-Lpc (20:4), Vescicular (EC 3.6.3.44, 3.6.3.1), no gene assigned. PMID 10856719. Closed in the default model.
- ATP [cytosol] + H2O [cytosol] + 1-Eicosapentenoylglycerophosphocholine (Delta 5, 8, 11, 14, 17), Sn1-Lpc (20:5) [cytosol] -> ADP [cytosol] + H+ [cytosol] + Pi [cytosol] + 1-Eicosapentenoylglycerophosphocholine (Delta 5, 8, 11, 14, 17), Sn1-Lpc (20:5) [extracellular]. Transport of 1-Eicosapentenoylglycerophosphocholine (Delta 5, 8, 11, 14, 17), Sn1-Lpc (20:5) (EC 3.6.3.44, 3.6.3.1), encoded by ABCB4 or ATP8B1 or ATP8B2 or ABCA1 or ATP10A. PMID 9070263, 11355874, 25947375. Closed in the default model.
- 1-Eicosapentenoylglycerophosphocholine (Delta 5, 8, 11, 14, 17), Sn1-Lpc (20:5) [extracellular] -> 1-Eicosapentenoylglycerophosphocholine (Delta 5, 8, 11, 14, 17), Sn1-Lpc (20:5) [cytosol]. Transport of 1-Eicosapentenoylglycerophosphocholine (Delta 5, 8, 11, 14, 17), Sn1-Lpc (20:5), Vescicular (EC 3.6.3.44, 3.6.3.1), no gene assigned. PMID 10856719. Closed in the default model.
- ATP [cytosol] + H2O [cytosol] + 1-Docosatetraenoylglycerophosphocholine (Delta 7, 10, 13, 16), Sn1-Lpc (22:4) [cytosol] -> ADP [cytosol] + H+ [cytosol] + Pi [cytosol] + 1-Docosatetraenoylglycerophosphocholine (Delta 7, 10, 13, 16), Sn1-Lpc (22:4) [extracellular]. Transport of 1-Docosatetraenoylglycerophosphocholine (Delta 7, 10, 13, 16), Sn1-Lpc (22:4) (EC 3.6.3.44, 3.6.3.1), encoded by ABCB4 or ATP8B1 or ATP8B2 or ABCA1 or ATP10A. PMID 9070263, 11355874, 25947375. Closed in the default model.
- 1-Docosatetraenoylglycerophosphocholine (Delta 7, 10, 13, 16), Sn1-Lpc (22:4) [extracellular] -> 1-Docosatetraenoylglycerophosphocholine (Delta 7, 10, 13, 16), Sn1-Lpc (22:4) [cytosol]. Transport of 1-Docosatetraenoylglycerophosphocholine (Delta 7, 10, 13, 16), Sn1-Lpc (22:4), Vescicular (EC 3.6.3.44, 3.6.3.1), no gene assigned. PMID 10856719. Closed in the default model.
- ATP [cytosol] + H2O [cytosol] + 1-Docosapentenoylglycerophosphocholine (Delta 7, 10, 13, 16, 19), Sn1-Lpc (22:5)-W3 [cytosol] -> ADP [cytosol] + H+ [cytosol] + Pi [cytosol] + 1-Docosapentenoylglycerophosphocholine (Delta 7, 10, 13, 16, 19), Sn1-Lpc (22:5)-W3 [extracellular]. Transport of 1-Docosapentenoylglycerophosphocholine (Delta 7, 10, 13, 16, 19), Sn1-Lpc (22:5)-W3 (EC 3.6.3.44, 3.6.3.1), encoded by ABCB4 or ATP8B1 or ATP8B2 or ABCA1 or ATP10A. PMID 9070263, 11355874, 25947375. Closed in the default model.
- 1-Docosapentenoylglycerophosphocholine (Delta 7, 10, 13, 16, 19), Sn1-Lpc (22:5)-W3 [extracellular] -> 1-Docosapentenoylglycerophosphocholine (Delta 7, 10, 13, 16, 19), Sn1-Lpc (22:5)-W3 [cytosol]. Transport of 1-Docosapentenoylglycerophosphocholine (Delta 7, 10, 13, 16, 19), Sn1-Lpc (22:5)-W3, Vescicular (EC 3.6.3.44, 3.6.3.1), no gene assigned. PMID 10856719. Closed in the default model.
- ATP [cytosol] + H2O [cytosol] + 1-Docosapentenoylglycerophosphocholine (Delta 4, 7, 10, 13, 16), Sn1-Lpc (22:5)-W6 [cytosol] -> ADP [cytosol] + H+ [cytosol] + Pi [cytosol] + 1-Docosapentenoylglycerophosphocholine (Delta 4, 7, 10, 13, 16), Sn1-Lpc (22:5)-W6 [extracellular]. Transport of 1-Docosapentenoylglycerophosphocholine (Delta 4, 7, 10, 13, 16), Sn1-Lpc (22:5)-W6 (EC 3.6.3.44, 3.6.3.1), encoded by ABCB4 or ATP8B1 or ATP8B2 or ABCA1 or ATP10A. PMID 9070263, 11355874, 25947375. Closed in the default model.
- 1-Docosapentenoylglycerophosphocholine (Delta 4, 7, 10, 13, 16), Sn1-Lpc (22:5)-W6 [extracellular] -> 1-Docosapentenoylglycerophosphocholine (Delta 4, 7, 10, 13, 16), Sn1-Lpc (22:5)-W6 [cytosol]. Transport of 1-Docosapentenoylglycerophosphocholine (Delta 4, 7, 10, 13, 16), Sn1-Lpc (22:5)-W6, Vescicular (EC 3.6.3.44, 3.6.3.1), no gene assigned. PMID 10856719. Closed in the default model.
- ATP [cytosol] + H2O [cytosol] + 1-Lignocericylglycerophosphocholine (24:0), Lysopc A C24 [cytosol] -> ADP [cytosol] + H+ [cytosol] + Pi [cytosol] + 1-Lignocericylglycerophosphocholine (24:0), Lysopc A C24 [extracellular]. Transport of 1-Lignocericylglycerophosphocholine (24:0), Lysopc A C24 (EC 3.6.3.44, 3.6.3.1), encoded by ABCB4 or ATP8B1 or ATP8B2 or ABCA1 or ATP10A. PMID 9070263, 11355874, 25947375. Closed in the default model.
- 1-Lignocericylglycerophosphocholine (24:0), Lysopc A C24 [extracellular] -> 1-Lignocericylglycerophosphocholine (24:0), Lysopc A C24 [cytosol]. Transport of 1-Lignocericylglycerophosphocholine (24:0), Lysopc A C24, Vescicular (EC 3.6.3.44, 3.6.3.1), no gene assigned. PMID 10856719. Closed in the default model.
- ATP [cytosol] + H2O [cytosol] + 1-Oleoylglycerophosphocholine (Delta 9) [cytosol] -> ADP [cytosol] + H+ [cytosol] + Pi [cytosol] + 1-Oleoylglycerophosphocholine (Delta 9) [extracellular]. Transport of 1-Oleoylglycerophosphocholine (Delta 9) (EC 3.6.3.44, 3.6.3.1), encoded by ABCB4 or ATP8B1 or ATP8B2 or ABCA1 or ATP10A. PMID 9070263, 11355874, 25947375. Closed in the default model.
- 1-Oleoylglycerophosphocholine (Delta 9) [extracellular] -> 1-Oleoylglycerophosphocholine (Delta 9) [cytosol]. Transport of 1-Oleoylglycerophosphocholine (Delta 9), Vescicular (EC 3.6.3.44, 3.6.3.1), no gene assigned. PMID 10856719. Closed in the default model.
- ATP [cytosol] + H2O [cytosol] + 1-Palmitoleoylglycerophosphocholine (Delta 9) [cytosol] -> ADP [cytosol] + H+ [cytosol] + Pi [cytosol] + 1-Palmitoleoylglycerophosphocholine (Delta 9) [extracellular]. Transport of 1-Palmitoleoylglycerophosphocholine (Delta 9) (EC 3.6.3.44, 3.6.3.1), encoded by ABCB4 or ATP8B1 or ATP8B2 or ABCA1 or ATP10A. PMID 9070263, 11355874, 25947375. Closed in the default model.
- 1-Palmitoleoylglycerophosphocholine (Delta 9) [extracellular] -> 1-Palmitoleoylglycerophosphocholine (Delta 9) [cytosol]. Transport of 1-Palmitoleoylglycerophosphocholine (Delta 9), Vescicular (EC 3.6.3.44, 3.6.3.1), no gene assigned. PMID 10856719. Closed in the default model.
- ATP [cytosol] + H2O [cytosol] + 1-Stearoylglycerophosphocholine [cytosol] -> ADP [cytosol] + H+ [cytosol] + Pi [cytosol] + 1-Stearoylglycerophosphocholine [extracellular]. Transport of 1-Stearoylglycerophosphocholine (EC 3.6.3.44, 3.6.3.1), encoded by ABCB4 or ATP8B1 or ATP8B2 or ABCA1 or ATP10A. PMID 9070263, 11355874, 25947375. Closed in the default model.
- 1-Stearoylglycerophosphocholine [extracellular] -> 1-Stearoylglycerophosphocholine [cytosol]. Transport of 1-Stearoylglycerophosphocholine, Vescicular (EC 3.6.3.44, 3.6.3.1), no gene assigned. PMID 10856719. Closed in the default model.
- ATP [cytosol] + H2O [cytosol] + 1-Didecanoylglycerophosphoethanolamine (C12:0 Pe) [cytosol] -> ADP [cytosol] + H+ [cytosol] + Pi [cytosol] + 1-Didecanoylglycerophosphoethanolamine (C12:0 Pe) [extracellular]. Transport of 1-Didecanoylglycerophosphoethanolamine (C12:0 Pe) (EC 3.6.3.1), encoded by ATP11A or ATP11C. PMID 25947375. Closed in the default model.
- 1-Didecanoylglycerophosphoethanolamine (C12:0 Pe) [extracellular] -> 1-Didecanoylglycerophosphoethanolamine (C12:0 Pe) [cytosol]. Transport of 1-Didecanoylglycerophosphoethanolamine (C12:0 Pe), Vescicular (EC 3.6.3.44, 3.6.3.1), no gene assigned. PMID 10856719. Closed in the default model.
- ATP [cytosol] + H2O [cytosol] + 1-Tridecanoylglycerophosphoethanolamine (C13:0 Pe) [cytosol] -> ADP [cytosol] + H+ [cytosol] + Pi [cytosol] + 1-Tridecanoylglycerophosphoethanolamine (C13:0 Pe) [extracellular]. Transport of 1-Tridecanoylglycerophosphoethanolamine (C13:0 Pe) (EC 3.6.3.1), encoded by ATP11A or ATP11C. PMID 25947375. Closed in the default model.
- 1-Tridecanoylglycerophosphoethanolamine (C13:0 Pe) [extracellular] -> 1-Tridecanoylglycerophosphoethanolamine (C13:0 Pe) [cytosol]. Transport of 1-Tridecanoylglycerophosphoethanolamine (C13:0 Pe), Vescicular (EC 3.6.3.44, 3.6.3.1), no gene assigned. PMID 10856719. Closed in the default model.
- ATP [cytosol] + H2O [cytosol] + 1-Myristoylglycerophosphoethanolamine (C14:0 Pe) [cytosol] -> ADP [cytosol] + H+ [cytosol] + Pi [cytosol] + 1-Myristoylglycerophosphoethanolamine (C14:0 Pe) [extracellular]. Transport of 1-Myristoylglycerophosphoethanolamine (C14:0 Pe) (EC 3.6.3.1), encoded by ATP11A or ATP11C. PMID 25947375. Closed in the default model.
- 1-Myristoylglycerophosphoethanolamine (C14:0 Pe) [extracellular] -> 1-Myristoylglycerophosphoethanolamine (C14:0 Pe) [cytosol]. Transport of 1-Myristoylglycerophosphoethanolamine (C14:0 Pe), Vescicular (EC 3.6.3.44, 3.6.3.1), no gene assigned. PMID 10856719. Closed in the default model.
- ATP [cytosol] + H2O [cytosol] + 1-Pentadecanoylglycerophosphoethanolamine (C15:0 Pe) [cytosol] -> ADP [cytosol] + H+ [cytosol] + Pi [cytosol] + 1-Pentadecanoylglycerophosphoethanolamine (C15:0 Pe) [extracellular]. Transport of 1-Pentadecanoylglycerophosphoethanolamine (C15:0 Pe) (EC 3.6.3.1), encoded by ATP11A or ATP11C. PMID 25947375. Closed in the default model.
- 1-Pentadecanoylglycerophosphoethanolamine (C15:0 Pe) [extracellular] -> 1-Pentadecanoylglycerophosphoethanolamine (C15:0 Pe) [cytosol]. Transport of 1-Pentadecanoylglycerophosphoethanolamine (C15:0 Pe), Vescicular (EC 3.6.3.44, 3.6.3.1), no gene assigned. PMID 10856719. Closed in the default model.
- ATP [cytosol] + H2O [cytosol] + 1-Hexadecenoylglycerophosphoethanolamine (C16:1 Pe, Delta 9) [cytosol] -> ADP [cytosol] + H+ [cytosol] + Pi [cytosol] + 1-Hexadecenoylglycerophosphoethanolamine (C16:1 Pe, Delta 9) [extracellular]. Transport of 1-Hexadecenoylglycerophosphoethanolamine (C16:1 Pe, Delta 9) (EC 3.6.3.1), encoded by ATP11A or ATP11C. PMID 25947375. Closed in the default model.
- 1-Hexadecenoylglycerophosphoethanolamine (C16:1 Pe, Delta 9) [extracellular] -> 1-Hexadecenoylglycerophosphoethanolamine (C16:1 Pe, Delta 9) [cytosol]. Transport of 1-Hexadecenoylglycerophosphoethanolamine (C16:1 Pe, Delta 9), Vescicular (EC 3.6.3.44, 3.6.3.1), no gene assigned. PMID 10856719. Closed in the default model.
- ATP [cytosol] + H2O [cytosol] + 1-Heptadecanoylglycerophosphoethanolamine (C17:0 Pe) [cytosol] -> ADP [cytosol] + H+ [cytosol] + Pi [cytosol] + 1-Heptadecanoylglycerophosphoethanolamine (C17:0 Pe) [extracellular]. Transport of 1-Heptadecanoylglycerophosphoethanolamine (C17:0 Pe) (EC 3.6.3.1), encoded by ATP11A or ATP11C. PMID 25947375. Closed in the default model.
- 1-Heptadecanoylglycerophosphoethanolamine (C17:0 Pe) [extracellular] -> 1-Heptadecanoylglycerophosphoethanolamine (C17:0 Pe) [cytosol]. Transport of 1-Heptadecanoylglycerophosphoethanolamine (C17:0 Pe), Vescicular (EC 3.6.3.44, 3.6.3.1), no gene assigned. PMID 10856719. Closed in the default model.
- ATP [cytosol] + H2O [cytosol] + 1-Eicosatrienoylglycerophosphoethanolamine (Delta 11, 14, 17), Lpe (20:3) [cytosol] -> ADP [cytosol] + H+ [cytosol] + Pi [cytosol] + 1-Eicosatrienoylglycerophosphoethanolamine (Delta 11, 14, 17), Lpe (20:3) [extracellular]. 1-Eicosatrienoylglycerophosphoethanolamine (Delta 11, 14, 17), Lpe (20:3) (EC 3.6.3.1), encoded by ATP11A or ATP11C. PMID 25947375. Closed in the default model.
- 1-Eicosatrienoylglycerophosphoethanolamine (Delta 11, 14, 17), Lpe (20:3) [extracellular] -> 1-Eicosatrienoylglycerophosphoethanolamine (Delta 11, 14, 17), Lpe (20:3) [cytosol]. 1-Eicosatrienoylglycerophosphoethanolamine (Delta 11, 14, 17), Lpe (20:3), Vescicular (EC 3.6.3.44, 3.6.3.1), no gene assigned. PMID 10856719. Closed in the default model.
- ATP [cytosol] + H2O [cytosol] + 1-Docosahexenoylglyceroethanolamine (Delta 4, 7, 10, 13, 16, 19), Lpe (22:6) [cytosol] -> ADP [cytosol] + H+ [cytosol] + Pi [cytosol] + 1-Docosahexenoylglyceroethanolamine (Delta 4, 7, 10, 13, 16, 19), Lpe (22:6) [extracellular]. Transport of 1-Docosahexenoylglyceroethanolamine (Delta 4, 7, 10, 13, 16, 19), Lpe (22:6) (EC 3.6.3.1), encoded by ATP11A or ATP11C. PMID 25947375. Closed in the default model.
- 1-Docosahexenoylglyceroethanolamine (Delta 4, 7, 10, 13, 16, 19), Lpe (22:6) [extracellular] -> 1-Docosahexenoylglyceroethanolamine (Delta 4, 7, 10, 13, 16, 19), Lpe (22:6) [cytosol]. Transport of 1-Docosahexenoylglyceroethanolamine (Delta 4, 7, 10, 13, 16, 19), Lpe (22:6), Vescicular (EC 3.6.3.44, 3.6.3.1), no gene assigned. PMID 10856719. Closed in the default model.
- ATP [cytosol] + H2O [cytosol] + 2-Linoleoylglycerophosphoethanolamine [cytosol] -> ADP [cytosol] + H+ [cytosol] + Pi [cytosol] + 2-Linoleoylglycerophosphoethanolamine [extracellular]. Transport of 2-Linoleoylglycerophosphoethanolamine (EC 3.6.3.1), encoded by ATP11A or ATP11C. PMID 25947375. Closed in the default model.
- 2-Linoleoylglycerophosphoethanolamine [extracellular] -> 2-Linoleoylglycerophosphoethanolamine [cytosol]. Transport of 2-Linoleoylglycerophosphoethanolamine, Vescicular (EC 3.6.3.44, 3.6.3.1), no gene assigned. PMID 10856719. Closed in the default model.
- ATP [cytosol] + H2O [cytosol] + 1-Arachidonoyl-Sn-Glycero-3-Phosphoethanolamine [cytosol] -> ADP [cytosol] + H+ [cytosol] + Pi [cytosol] + 1-Arachidonoyl-Sn-Glycero-3-Phosphoethanolamine [extracellular]. Transport of 1-Arachidonoyl-Sn-Glycero-3-Phosphoethanolamine (EC 3.6.3.1), encoded by ATP11A or ATP11C. PMID 25947375. Closed in the default model.
- 1-Arachidonoyl-Sn-Glycero-3-Phosphoethanolamine [extracellular] -> 1-Arachidonoyl-Sn-Glycero-3-Phosphoethanolamine [cytosol]. Transport of 1-Arachidonoyl-Sn-Glycero-3-Phosphoethanolamine, Vescicular (EC 3.6.3.44, 3.6.3.1), no gene assigned. PMID 10856719. Closed in the default model.
- ATP [cytosol] + H2O [cytosol] + 1-Dihomo-Linolenoylglycerophosphoethanolamine (20:3, Delta 8, 11, 14) [cytosol] -> ADP [cytosol] + H+ [cytosol] + Pi [cytosol] + 1-Dihomo-Linolenoylglycerophosphoethanolamine (20:3, Delta 8, 11, 14) [extracellular]. Transport of 1-Dihomo-Linolenoylglycerophosphoethanolamine (20:3, Delta 8, 11, 14) (EC 3.6.3.1), encoded by ATP11A or ATP11C. PMID 25947375. Closed in the default model.
- 1-Dihomo-Linolenoylglycerophosphoethanolamine (20:3, Delta 8, 11, 14) [extracellular] -> 1-Dihomo-Linolenoylglycerophosphoethanolamine (20:3, Delta 8, 11, 14) [cytosol]. Transport of 1-Dihomo-Linolenoylglycerophosphoethanolamine (20:3, Delta 8, 11, 14), Vescicular (EC 3.6.3.44, 3.6.3.1), no gene assigned. PMID 10856719. Closed in the default model.
- ATP [cytosol] + H2O [cytosol] + 1-Linoleoylglycerophosphoethanolamine (Delta 9,12) [cytosol] -> ADP [cytosol] + H+ [cytosol] + Pi [cytosol] + 1-Linoleoylglycerophosphoethanolamine (Delta 9,12) [extracellular]. Transport of 1-Linoleoylglycerophosphoethanolamine (Delta 9, 12) (EC 3.6.3.1), encoded by ATP11A or ATP11C. PMID 25947375. Closed in the default model.
- 1-Linoleoylglycerophosphoethanolamine (Delta 9,12) [extracellular] -> 1-Linoleoylglycerophosphoethanolamine (Delta 9,12) [cytosol]. Transport of 1-Linoleoylglycerophosphoethanolamine (Delta 9, 12), Vescicular (EC 3.6.3.44, 3.6.3.1), no gene assigned. PMID 10856719. Closed in the default model.
- ATP [cytosol] + H2O [cytosol] + 1-Palmitoylglycerophosphoethanolamine [cytosol] -> ADP [cytosol] + H+ [cytosol] + Pi [cytosol] + 1-Palmitoylglycerophosphoethanolamine [extracellular]. Transport of 1-Palmitoylglycerophosphoethanolamine (EC 3.6.3.1), encoded by ATP11A or ATP11C. PMID 25947375. Closed in the default model.
- 1-Palmitoylglycerophosphoethanolamine [extracellular] -> 1-Palmitoylglycerophosphoethanolamine [cytosol]. Transport of 1-Palmitoylglycerophosphoethanolamine, Vescicular (EC 3.6.3.1), no gene assigned. PMID 10856719. Closed in the default model.
- ATP [cytosol] + H2O [cytosol] + 1-Oleoylglycerophosphoethanolamine (Delta 9) [cytosol] -> ADP [cytosol] + H+ [cytosol] + Pi [cytosol] + 1-Oleoylglycerophosphoethanolamine (Delta 9) [extracellular]. Transport of 1-Oleoylglycerophosphoethanolamine (Delta 9) (EC 3.6.3.1), encoded by ATP11A or ATP11C. PMID 25947375. Closed in the default model.
- 1-Oleoylglycerophosphoethanolamine (Delta 9) [extracellular] -> 1-Oleoylglycerophosphoethanolamine (Delta 9) [cytosol]. Transport of 1-Oleoylglycerophosphoethanolamine (Delta 9), Vescicular (EC 3.6.3.1), no gene assigned. PMID 10856719. Closed in the default model.
- ATP [cytosol] + H2O [cytosol] + 1-Palmitoylglycerophosphocholine [cytosol] -> ADP [cytosol] + H+ [cytosol] + Pi [cytosol] + 1-Palmitoylglycerophosphocholine [extracellular]. Transport of 1-Palmitoylglycerophosphocholine (EC 3.6.3.44, 3.6.3.1), encoded by ABCB4 or ATP8B1 or ATP8B2 or ABCA1 or ATP10A. PMID 9070263, 11355874, 25947375. Closed in the default model.
- 1-Palmitoylglycerophosphocholine [extracellular] -> 1-Palmitoylglycerophosphocholine [cytosol]. Transport of 1-Palmitoylglycerophosphocholine, Vescicular (EC 3.6.3.44, 3.6.3.1), no gene assigned. PMID 10856719. Closed in the default model.
- ATP [cytosol] + H2O [cytosol] + 1-Stearoylglycerophosphoethanolamine [cytosol] -> ADP [cytosol] + H+ [cytosol] + Pi [cytosol] + 1-Stearoylglycerophosphoethanolamine [extracellular]. Transport of 1-Stearoylglycerophosphoethanolamine (EC 3.6.3.1), encoded by ATP11A or ATP11C. PMID 25947375. Closed in the default model.
- 1-Stearoylglycerophosphoethanolamine [extracellular] -> 1-Stearoylglycerophosphoethanolamine [cytosol]. Transport of 1-Stearoylglycerophosphoethanolamine, Vescicular (EC 3.6.3.1), no gene assigned. PMID 10856719. Closed in the default model.
- Sm (D18:0/24:1), Sphingomyelin [cytosol] -> Sm (D18:0/24:1), Sphingomyelin [extracellular]. Transport of Sphingomyelin (D18:0/24:1), no gene assigned. Closed in the default model.
- Sm (D18:0/24:1), Sphingomyelin [extracellular] -> Sm (D18:0/24:1), Sphingomyelin [cytosol]. Transport of Sphingomyelin (D18:0/24:1) Vescicular Transport (EC 3.6.3.1), no gene assigned. PMID 11581500, 10856719. Closed in the default model.
- ATP [cytosol] + H2O [cytosol] + Sm (D18:0/24:1), Sphingomyelin [cytosol] -> ADP [cytosol] + H+ [cytosol] + Pi [cytosol] + Sm (D18:0/24:1), Sphingomyelin [extracellular]. Transport of Sphingomyelin (D18:0/24:1), Active Transport (EC 3.6.3.44), encoded by ABCB1 or ABCC1. Closed in the default model.
- Sm (D18:1/14:0), Sphingomyelin [cytosol] -> Sm (D18:1/14:0), Sphingomyelin [extracellular]. Transport of Sphingomyelin (D18:1/14:0), no gene assigned. Closed in the default model.
- Sm (D18:1/14:0), Sphingomyelin [extracellular] -> Sm (D18:1/14:0), Sphingomyelin [cytosol]. Transport of Sphingomyelin (D18:1/14:0), Vescicular Transport (EC 3.6.3.1), no gene assigned. PMID 11581500, 10856719. Closed in the default model.
- ATP [cytosol] + H2O [cytosol] + Sm (D18:1/14:0), Sphingomyelin [cytosol] -> ADP [cytosol] + H+ [cytosol] + Pi [cytosol] + Sm (D18:1/14:0), Sphingomyelin [extracellular]. Transport of Sphingomyelin (D18:1/14:0), Active Transport (EC 3.6.3.44), encoded by ABCB1 or ABCC1. Closed in the default model.
- Sm (D18:1/15:0), Sphingomyelin [cytosol] -> Sm (D18:1/15:0), Sphingomyelin [extracellular]. Transport of Sphingomyelin (D18:1/15:0), no gene assigned. Closed in the default model.
- Sm (D18:1/15:0), Sphingomyelin [extracellular] -> Sm (D18:1/15:0), Sphingomyelin [cytosol]. Transport of Sphingomyelin (D18:1/15:0), Vescicular Transport (EC 3.6.3.1), no gene assigned. PMID 11581500, 10856719. Closed in the default model.
- ATP [cytosol] + H2O [cytosol] + Sm (D18:1/15:0), Sphingomyelin [cytosol] -> ADP [cytosol] + H+ [cytosol] + Pi [cytosol] + Sm (D18:1/15:0), Sphingomyelin [extracellular]. Transport of Sphingomyelin (D18:1/15:0), Active Transport (EC 3.6.3.44), encoded by ABCB1 or ABCC1. Closed in the default model.
- Sm (D18:1/16:0), Sphingomyelin [cytosol] -> Sm (D18:1/16:0), Sphingomyelin [extracellular]. Transport of Sphingomyelin (D18:1/16:0), no gene assigned. Closed in the default model.
- Sm (D18:1/16:0), Sphingomyelin [extracellular] -> Sm (D18:1/16:0), Sphingomyelin [cytosol]. Transport of Sphingomyelin (D18:1/16:0), Vescicular Transport (EC 3.6.3.1), no gene assigned. PMID 11581500, 10856719. Closed in the default model.
- ATP [cytosol] + H2O [cytosol] + Sm (D18:1/16:0), Sphingomyelin [cytosol] -> ADP [cytosol] + H+ [cytosol] + Pi [cytosol] + Sm (D18:1/16:0), Sphingomyelin [extracellular]. Transport of Sphingomyelin (D18:1/16:0), Active Transport (EC 3.6.3.44), encoded by ABCB1 or ABCC1. Closed in the default model.
- Sm (D18:1/16:1), Sphingomyelin [cytosol] -> Sm (D18:1/16:1), Sphingomyelin [extracellular]. Transport of Sphingomyelin (D18:1/16:1), no gene assigned. Closed in the default model.
- Sm (D18:1/16:1), Sphingomyelin [extracellular] -> Sm (D18:1/16:1), Sphingomyelin [cytosol]. Transport of Sphingomyelin (D18:1/16:1), Vescicular Transport (EC 3.6.3.1), no gene assigned. PMID 11581500, 10856719. Closed in the default model.